Pathway: Histidine metabolism - Brucella abortus 63 75
KEGG pathway babt00340
Organism: Brucella abortus 63 75 (Prokaryotes > Bacteria > Alphaproteobacteria > Brucella)
The steps and any description are KEGG's general ones. This genome's genes are matched to them by orthology.
Class: Metabolism > Amino acid metabolism

## Histidine biosynthesis, PRPP => histidine (module M00026, complete in this genome)
(1) 5-Phospho-alpha-D-ribose 1-diphosphate <=> 1-(5-Phospho-D-ribosyl)-ATP. 1-(5-Phospho-D-ribosyl)-ATP + Diphosphate <=> ATP + 5-Phospho-alpha-D-ribose 1-diphosphate (R01071, EC 2.4.2.17). Catalysed by ATP phosphoribosyltransferase: hisG (DK49_2288); ATP phosphoribosyltransferase regulatory subunit: DK49_2287.
(2) 1-(5-Phospho-D-ribosyl)-ATP => Phosphoribosyl-AMP. 1-(5-Phospho-D-ribosyl)-ATP + H2O <=> Phosphoribosyl-AMP + Diphosphate (R04035, EC 3.6.1.31). Catalysed by phosphoribosyl-ATP pyrophosphohydrolase: hisE (DK49_1777).
(3) Phosphoribosyl-AMP => 5-(5-Phospho-D-ribosylaminoformimino)-1-(5-phosphoribosyl)-imidazole-4-carboxamide. Phosphoribosyl-AMP + H2O <=> 5-(5-Phospho-D-ribosylaminoformimino)-1-(5-phosphoribosyl)-imidazole-4-carboxamide (R04037, EC 3.5.4.19). Catalysed by phosphoribosyl-AMP cyclohydrolase: DK49_838.
(4) 5-(5-Phospho-D-ribosylaminoformimino)-1-(5-phosphoribosyl)-imidazole-4-carboxamide <=> N-(5'-Phospho-D-1'-ribulosylformimino)-5-amino-1-(5''-phospho-D-ribosyl)-4-imidazolecarboxamide (R04640, EC 5.3.1.16). Catalysed by phosphoribosylformimino-5-aminoimidazole carboxamide ribotide isomerase: hisA (DK49_1775).
(5) N-(5'-Phospho-D-1'-ribulosylformimino)-5-amino-1-(5''-phospho-D-ribosyl)-4-imidazolecarboxamide => D-erythro-1-(Imidazol-4-yl)glycerol 3-phosphate. N-(5'-Phospho-D-1'-ribulosylformimino)-5-amino-1-(5''-phospho-D-ribosyl)-4-imidazolecarboxamide + L-Glutamine <=> D-erythro-1-(Imidazol-4-yl)glycerol 3-phosphate + 1-(5'-Phosphoribosyl)-5-amino-4-imidazolecarboxamide + L-Glutamate (R04558, EC 4.3.2.10). Catalysed by imidazole glycerol-phosphate synthase subunit HisF: hisF (DK49_1776); imidazole glycerol-phosphate synthase subunit HisH: hisH (DK49_1774).
(6) D-erythro-1-(Imidazol-4-yl)glycerol 3-phosphate => 3-(Imidazol-4-yl)-2-oxopropyl phosphate. D-erythro-1-(Imidazol-4-yl)glycerol 3-phosphate <=> 3-(Imidazol-4-yl)-2-oxopropyl phosphate + H2O (R03457, EC 4.2.1.19). Catalysed by imidazoleglycerol-phosphate dehydratase: DK49_1772.
(7) 3-(Imidazol-4-yl)-2-oxopropyl phosphate <=> L-Histidinol phosphate. L-Histidinol phosphate + 2-Oxoglutarate <=> 3-(Imidazol-4-yl)-2-oxopropyl phosphate + L-Glutamate (R03243, EC 2.6.1.9). Catalysed by histidinol-phosphate aminotransferase: hisC (DK49_1680), DK49_421.
(8) L-Histidinol phosphate => L-Histidinol. L-Histidinol phosphate + H2O <=> L-Histidinol + Orthophosphate (R03013, EC 3.1.3.15). Catalysed by histidinol-phosphatase: hisN (DK49_2157).
(9) L-Histidinol => L-Histidinal. L-Histidinol + NAD+ <=> L-Histidinal + NADH + H+ (R03012, EC 1.1.1.23). Catalysed by histidinol dehydrogenase: hisD (DK49_68).
(10) L-Histidinal => L-Histidine. L-Histidinal + H2O + NAD+ <=> L-Histidine + NADH + H+ (R01163, EC 1.1.1.23). Catalysed by histidinol dehydrogenase: hisD.

## Histidine degradation, histidine => N-formiminoglutamate => glutamate (module M00045, complete in this genome)
(1) L-Histidine => Urocanate. L-Histidine <=> Urocanate + Ammonia (R01168, EC 4.3.1.3). Catalysed by histidine ammonia-lyase: hutH (DK49_2934).
(2) Urocanate => 4-Imidazolone-5-propanoate. 4-Imidazolone-5-propanoate <=> Urocanate + H2O (R02914, EC 4.2.1.49). Catalysed by urocanate hydratase: hutU (DK49_2936).
(3) 4-Imidazolone-5-propanoate => N-Formimino-L-glutamate. 4-Imidazolone-5-propanoate + H2O <=> N-Formimino-L-glutamate (R02288, EC 3.5.2.7). Catalysed by imidazolonepropionase: hutI (DK49_2933).
(4) N-Formimino-L-glutamate => N-Formyl-L-glutamate. N-Formimino-L-glutamate + H2O <=> N-Formyl-L-glutamate + Ammonia (R02286, EC 3.5.3.13). Catalysed by formimidoylglutamate deiminase: hutF (DK49_2932).
(5) N-Formyl-L-glutamate => L-Glutamate. N-Formyl-L-glutamate + H2O <=> Formate + L-Glutamate (R00525, EC 3.5.1.68). Catalysed by N-formylglutamate deformylase: hutG (DK49_2935).

## Further reactions
* Imidazole-4-acetaldehyde => Imidazole-4-acetate. Imidazole-4-acetaldehyde + NAD+ + H2O <=> Imidazole-4-acetate + NADH + H+ (R04065, EC 1.2.1.3). Catalysed by aldehyde dehydrogenase (NAD+): DK49_2065, DK49_3017, aldA (DK49_2696).

## Compounds on the reference map, across all species
L-Glutamate; 2-Oxoglutarate; L-Aspartate; 5-Phospho-alpha-D-ribose 1-diphosphate; L-Histidine; Carnosine; Histamine; N-Formimino-L-glutamate; Urocanate; L-Histidinol; N-Formyl-L-aspartate; N-Formyl-L-glutamate; L-Histidinol phosphate; N(pi)-Methyl-L-histidine; beta-Alanyl-N(pi)-methyl-L-histidine; 3-(Imidazol-4-yl)-2-oxopropyl phosphate; L-Histidinal; 1-(5-Phospho-D-ribosyl)-ATP; Phosphoribosyl-AMP; Imidazole-4-acetate; Imidazol-5-yl-pyruvate; N-Formimino-L-aspartate; 4-Imidazolone-5-propanoate; 1-(5-Phosphoribosyl)imidazole-4-acetate; D-erythro-1-(Imidazol-4-yl)glycerol 3-phosphate; 1-(5'-Phosphoribosyl)-5-amino-4-imidazolecarboxamide; 5-(5-Phospho-D-ribosylaminoformimino)-1-(5-phosphoribosyl)-imidazole-4-carboxamide; N-(5'-Phospho-D-1'-ribulosylformimino)-5-amino-1-(5''-phospho-D-ribosyl)-4-imidazolecarboxamide; N-Methylhistamine; Imidazole-4-acetaldehyde; (1-Ribosylimidazole)-4-acetate; 4-Imidazolone-5-acetate; 4-(beta-Acetylaminoethyl)imidazole; Hydantoin-5-propionate; Imidazole lactate; Ergothioneine; Thiourocanic acid; 4-Oxoglutaramate; Hercynine; Methylimidazole acetaldehyde; Methylimidazoleacetic acid; N-Carbamyl-L-glutamate; Isoglutamine; Formylisoglutamine; Dihydrourocanate; S-(Hercyn-2-yl)-L-cysteine S-oxide; gamma-L-Glutamyl-S-(hercyn-2-yl)-L-cysteine S-oxide

## Modules complete in this genome
* Histidine biosynthesis, PRPP => histidine (M00026)
* Histidine degradation, histidine => N-formiminoglutamate => glutamate (M00045)

## Related pathways
* Pentose phosphate pathway; Purine metabolism; Alanine, aspartate and glutamate metabolism
